Transport in an organism or community that the file does not name (part 1 of 2)
Subsystem of pairedModel_AS40_Kbase.sbml_6B07_Kbase (ashi198/FBA_analysis), a genome-scale metabolic model of an organism or community that the file does not name. It holds 193 reactions.
The model file names no subsystems; reactions are grouped by the subsystem or pathway that their identifiers have in BiGG, VMH, KEGG or MetaCyc, so a group may be only a fragment of its pathway.

1. TRANS RXNBWI 115401cemaizeexpOH (AS40_Kbase.sbml_R_rxn05319_c0)
   H2O [extracellular space] ⇌ H2O [cytosol_0]
   Note: PROTEIN_ASSOCIATION:AS40.fsa_assembly.RAST.CDS.716

2. phosphate transporting ATPase (AS40_Kbase.sbml_R_rxn05145_c0)
   ATP [cytosol_0] + H2O [cytosol_0] + Phosphate [extracellular space] → H plus [cytosol_0] + ADP [cytosol_0] + 2 Phosphate [cytosol_0]
   Note: PROTEIN_ASSOCIATION:(AS40.fsa_assembly.RAST.CDS.1683 or AS40.fsa_assembly.RAST.CDS.2139)

3. nitrite transport in via proton symport reversible (AS40_Kbase.sbml_R_rxn05625_c0)
   H plus [extracellular space] + Nitrite [extracellular space] ⇌ H plus [cytosol_0] + Nitrite [cytosol_0]
   Note: PROTEIN_ASSOCIATION:AS40.fsa_assembly.RAST.CDS.2825

4. hydrogenase ubiquinone 8 2 protons periplasm (AS40_Kbase.sbml_R_rxn08734_c0)
   2 H plus [cytosol_0] + H2 [cytosol_0] + Ubiquinone 8 [cytosol_0] → 2 H plus [extracellular space] + Ubiquinol 8 [cytosol_0]
   Note: PROTEIN_ASSOCIATION:AS40.fsa_assembly.RAST.CDS.3146

5. Transport of dicarboxylates extracellular (AS40_Kbase.sbml_R_rxn05561_c0)
   H plus [extracellular space] + Fumarate [extracellular space] → H plus [cytosol_0] + Fumarate [cytosol_0]
   Note: PROTEIN_ASSOCIATION:AS40.fsa_assembly.RAST.CDS.2889

6. F1 ATPase (AS40_Kbase.sbml_R_rxn08173_c0)
   4 H plus [extracellular space] + ADP [cytosol_0] + Phosphate [cytosol_0] ⇌ 3 H plus [cytosol_0] + ATP [cytosol_0] + H2O [cytosol_0]
   Note: PROTEIN_ASSOCIATION:((AS40.fsa_assembly.RAST.CDS.1291 and AS40.fsa_assembly.RAST.CDS.1290 and AS40.fsa_assembly.RAST.CDS.1289 and AS40.fsa_assembly.RAST.CDS.1382 and AS40.fsa_assembly.RAST.CDS.1383) or AS40.fsa_assembly.RAST.CDS.1292 or AS40.fsa_assembly.RAST.CDS.1293 or AS40.fsa_assembly.RAST.CDS.1294)

7. TRANS RXNBWI 115525cemaizeexpNA plus (AS40_Kbase.sbml_R_rxn05209_c0)
   H plus [cytosol_0] + Na plus [extracellular space] ⇌ H plus [extracellular space] + Na plus [cytosol_0]
   Note: PROTEIN_ASSOCIATION:(AS40.fsa_assembly.RAST.CDS.1195 or AS40.fsa_assembly.RAST.CDS.1043 or AS40.fsa_assembly.RAST.CDS.2420 or (AS40.fsa_assembly.RAST.CDS.3262 and AS40.fsa_assembly.RAST.CDS.2420) or AS40.fsa_assembly.RAST.CDS.3662 or AS40.fsa_assembly.RAST.CDS.1958)

8. nitrate transport in via proton symport (AS40_Kbase.sbml_R_rxn05627_c0)
   H plus [extracellular space] + Nitrate [extracellular space] → H plus [cytosol_0] + Nitrate [cytosol_0]
   Note: PROTEIN_ASSOCIATION:AS40.fsa_assembly.RAST.CDS.2825

9. Nitrate reductase Menaquinol 8 periplasm (AS40_Kbase.sbml_R_rxn09003_c0)
   2 H plus [cytosol_0] + Menaquinol 8 [cytosol_0] + Nitrate [cytosol_0] → 2 H plus [extracellular space] + Nitrite [cytosol_0] + H2O [cytosol_0] + Menaquinone 8 [cytosol_0]
   Note: PROTEIN_ASSOCIATION:((AS40.fsa_assembly.RAST.CDS.2819 or AS40.fsa_assembly.RAST.CDS.2820) or AS40.fsa_assembly.RAST.CDS.2826)

10. Nitrate reductase cytochrome c type 2 protons translocated (AS40_Kbase.sbml_R_rxn14427_c0)
   3 H plus [extracellular space] + Nitrate [cytosol_0] + Cytochrome C red [cytosol_0] → Nitrite [cytosol_0] + H2O [cytosol_0] + Cytochrome C ox [cytosol_0]
   Note: PROTEIN_ASSOCIATION:(AS40.fsa_assembly.RAST.CDS.2826 or (AS40.fsa_assembly.RAST.CDS.2819 or AS40.fsa_assembly.RAST.CDS.2820))

11. TRANS RXN 203ce (AS40_Kbase.sbml_R_rxn05318_c0)
   H plus [extracellular space] + Adenosine [extracellular space] ⇌ H plus [cytosol_0] + Adenosine [cytosol_0]
   Note: PROTEIN_ASSOCIATION:AS40.fsa_assembly.RAST.CDS.836

12. Nitrate reductase Ubiquinol 8 periplasm (AS40_Kbase.sbml_R_rxn09001_c0)
   2 H plus [cytosol_0] + Ubiquinol 8 [cytosol_0] + Nitrate [cytosol_0] → 2 H plus [extracellular space] + Nitrite [cytosol_0] + H2O [cytosol_0] + Ubiquinone 8 [cytosol_0]
   Note: PROTEIN_ASSOCIATION:AS40.fsa_assembly.RAST.CDS.2826

13. Transport of succinate extracellular (AS40_Kbase.sbml_R_rxn05654_c0)
   H plus [extracellular space] + Succinate [extracellular space] ⇌ H plus [cytosol_0] + Succinate [cytosol_0]
   Note: PROTEIN_ASSOCIATION:AS40.fsa_assembly.RAST.CDS.2889

14. cytochrome bd oxidase 2 protons translocated (AS40_Kbase.sbml_R_rxn14422_c0)
   4 H plus [cytosol_0] + 0.5 O2 [cytosol_0] + cytochrome bo red [cytosol_0] → 2 H plus [extracellular space] + H2O [cytosol_0] + cytochrome bo ox [cytosol_0]
   Note: PROTEIN_ASSOCIATION:Unknown

15. arsenobetaine transport in via proton symport (AS40_Kbase.sbml_R_rxn05505_c0)
   H plus [extracellular space] + ARSENOBETAINE [extracellular space] ⇌ H plus [cytosol_0] + ARSENOBETAINE [cytosol_0]
   Note: PROTEIN_ASSOCIATION:AS40.fsa_assembly.RAST.CDS.3173

16. acetate reversible transport via proton symport (AS40_Kbase.sbml_R_rxn05488_c0)
   H plus [cytosol_0] + Acetate [cytosol_0] → H plus [extracellular space] + Acetate [extracellular space]
   Note: PROTEIN_ASSOCIATION:Unknown

17. TRANS RXN 108Fcp (AS40_Kbase.sbml_R_rxn08376_c0)
   H plus [extracellular space] + Deoxyuridine [extracellular space] ⇌ H plus [cytosol_0] + Deoxyuridine [cytosol_0]
   Note: PROTEIN_ASSOCIATION:AS40.fsa_assembly.RAST.CDS.836

18. phosphate ABC transporter permease protein (AS40_Kbase.sbml_R_rxn11268_c0)
   PPi [cytosol_0] + H plus [cytosol_0] → H plus [extracellular space] + PPi [extracellular space]
   Note: PROTEIN_ASSOCIATION:AS40.fsa_assembly.RAST.CDS.1029

19. TRANS RXNBWI 115572cemaizeexpINOSINE (AS40_Kbase.sbml_R_rxn05316_c0)
   H plus [extracellular space] + Inosine [extracellular space] ⇌ H plus [cytosol_0] + Inosine [cytosol_0]
   Note: PROTEIN_ASSOCIATION:AS40.fsa_assembly.RAST.CDS.836

20. Transport of cytidine extracellular (AS40_Kbase.sbml_R_rxn05198_c0)
   H plus [extracellular space] + Cytidine [extracellular space] ⇌ H plus [cytosol_0] + Cytidine [cytosol_0]
   Note: PROTEIN_ASSOCIATION:AS40.fsa_assembly.RAST.CDS.836

21. Transport of thymidine extracellular (AS40_Kbase.sbml_R_rxn05200_c0)
   H plus [extracellular space] + Thymidine [extracellular space] ⇌ H plus [cytosol_0] + Thymidine [cytosol_0]
   Note: PROTEIN_ASSOCIATION:AS40.fsa_assembly.RAST.CDS.836

22. TRANS RXN 3ce (AS40_Kbase.sbml_R_rxn05595_c0)
   H plus [extracellular space] + K plus [extracellular space] ⇌ H plus [cytosol_0] + K plus [cytosol_0]
   Note: PROTEIN_ASSOCIATION:(AS40.fsa_assembly.RAST.CDS.1818 or AS40.fsa_assembly.RAST.CDS.1819)

23. cytochrome oxidase bo3 ubiquinol 8 25 protons (AS40_Kbase.sbml_R_rxn10113_c0)
   2.5 H plus [cytosol_0] + Ubiquinol 8 [cytosol_0] + 0.5 O2 [cytosol_0] → 2.5 H plus [extracellular space] + H2O [cytosol_0] + Ubiquinone 8 [cytosol_0]
   Note: PROTEIN_ASSOCIATION:((AS40.fsa_assembly.RAST.CDS.3146 and AS40.fsa_assembly.RAST.CDS.3147) or AS40.fsa_assembly.RAST.CDS.1033)

24. Transport of deoxyadenosine extracellular (AS40_Kbase.sbml_R_rxn05317_c0)
   H plus [extracellular space] + Deoxyadenosine [extracellular space] ⇌ H plus [cytosol_0] + Deoxyadenosine [cytosol_0]
   Note: PROTEIN_ASSOCIATION:AS40.fsa_assembly.RAST.CDS.836

25. Uridine permease (AS40_Kbase.sbml_R_rxn05199_c0)
   H plus [extracellular space] + Uridine [extracellular space] ⇌ H plus [cytosol_0] + Uridine [cytosol_0]
   Note: PROTEIN_ASSOCIATION:AS40.fsa_assembly.RAST.CDS.836

26. Transport of deoxycytidine extracellular (AS40_Kbase.sbml_R_rxn05205_c0)
   H plus [extracellular space] + Deoxycytidine [extracellular space] ⇌ H plus [cytosol_0] + Deoxycytidine [cytosol_0]
   Note: PROTEIN_ASSOCIATION:AS40.fsa_assembly.RAST.CDS.836

27. D xylose transport in via proton symport (AS40_Kbase.sbml_R_rxn05671_c0)
   H plus [extracellular space] + Xylose [extracellular space] ⇌ H plus [cytosol_0] + Xylose [cytosol_0]
   Note: PROTEIN_ASSOCIATION:(AS40.fsa_assembly.RAST.CDS.3473 or AS40.fsa_assembly.RAST.CDS.2333)

28. TRANS RXNBWI 115637cemaizeexpL ALPHA ALANINE (AS40_Kbase.sbml_R_rxn05496_c0)
   H plus [extracellular space] + L Alanine [extracellular space] ⇌ H plus [cytosol_0] + L Alanine [cytosol_0]
   Note: PROTEIN_ASSOCIATION:AS40.fsa_assembly.RAST.CDS.1984

29. Alanine Sodium symporter (AS40_Kbase.sbml_R_rxn05215_c0)
   Na plus [extracellular space] + L Alanine [extracellular space] ⇌ L Alanine [cytosol_0] + Na plus [cytosol_0]
   Note: PROTEIN_ASSOCIATION:AS40.fsa_assembly.RAST.CDS.1984

30. Na plus glutamate symport (AS40_Kbase.sbml_R_rxn05298_c0)
   L Glutamate [extracellular space] + Na plus [extracellular space] ⇌ L Glutamate [cytosol_0] + Na plus [cytosol_0]
   Note: PROTEIN_ASSOCIATION:AS40.fsa_assembly.RAST.CDS.2390

31. TRANS RXNBWI 115637cemaizeexpGLT (AS40_Kbase.sbml_R_rxn05297_c0)
   H plus [extracellular space] + L Glutamate [extracellular space] ⇌ H plus [cytosol_0] + L Glutamate [cytosol_0]
   Note: PROTEIN_ASSOCIATION:Unknown

32. deoxyguanosine transport in via proton symport periplasm (AS40_Kbase.sbml_R_rxn08323_c0)
   H plus [extracellular space] + Deoxyguanosine [extracellular space] ⇌ H plus [cytosol_0] + Deoxyguanosine [cytosol_0]
   Note: PROTEIN_ASSOCIATION:AS40.fsa_assembly.RAST.CDS.836

33. TRANS RXN 108Ecp (AS40_Kbase.sbml_R_rxn08343_c0)
   H plus [extracellular space] + Deoxyinosine [extracellular space] ⇌ H plus [cytosol_0] + Deoxyinosine [cytosol_0]
   Note: PROTEIN_ASSOCIATION:AS40.fsa_assembly.RAST.CDS.836

34. D alanine transport via proton symport (AS40_Kbase.sbml_R_rxn05494_c0)
   H plus [extracellular space] + D Alanine [extracellular space] ⇌ H plus [cytosol_0] + D Alanine [cytosol_0]
   Note: PROTEIN_ASSOCIATION:AS40.fsa_assembly.RAST.CDS.1984

35. TRANS RXN 16cp (AS40_Kbase.sbml_R_rxn08578_c0)
   H plus [extracellular space] + D Galactonate [extracellular space] ⇌ H plus [cytosol_0] + D Galactonate [cytosol_0]
   Note: PROTEIN_ASSOCIATION:AS40.fsa_assembly.RAST.CDS.3467

36. Inorganic phosphate transporter (AS40_Kbase.sbml_R_rxn05312_c0)
   H plus [cytosol_0] + Phosphate [cytosol_0] → H plus [extracellular space] + Phosphate [extracellular space]
   Note: PROTEIN_ASSOCIATION:AS40.fsa_assembly.RAST.CDS.1029

37. ZN2t4 (AS40_Kbase.sbml_R_rxn05315_c0)
   H plus [extracellular space] + K plus [extracellular space] + Zn2 plus [cytosol_0] ⇌ H plus [cytosol_0] + K plus [cytosol_0] + Zn2 plus [extracellular space]
   Note: PROTEIN_ASSOCIATION:AS40.fsa_assembly.RAST.CDS.1209

38. Glycine betaine transport via proton symport reversible (AS40_Kbase.sbml_R_rxn05579_c0)
   H plus [extracellular space] + BET [extracellular space] ⇌ H plus [cytosol_0] + BET [cytosol_0]
   Note: PROTEIN_ASSOCIATION:AS40.fsa_assembly.RAST.CDS.3173

39. cadminum transport out via antiport (AS40_Kbase.sbml_R_rxn05517_c0)
   H plus [extracellular space] + Cd2 plus [cytosol_0] + K plus [extracellular space] ⇌ H plus [cytosol_0] + Cd2 plus [extracellular space] + K plus [cytosol_0]
   Note: PROTEIN_ASSOCIATION:AS40.fsa_assembly.RAST.CDS.1209

40. cytochrome oxidase bd menaquinol 8 2 protons periplasm (AS40_Kbase.sbml_R_rxn08287_c0)
   2 H plus [cytosol_0] + 0.5 O2 [cytosol_0] + Menaquinol 8 [cytosol_0] → 2 H plus [extracellular space] + H2O [cytosol_0] + Menaquinone 8 [cytosol_0]
   Note: PROTEIN_ASSOCIATION:(AS40.fsa_assembly.RAST.CDS.3146 or AS40.fsa_assembly.RAST.CDS.3147 or AS40.fsa_assembly.RAST.CDS.1033)

41. manganese transport in via proton symport (AS40_Kbase.sbml_R_rxn05618_c0)
   H plus [extracellular space] + Mn2 plus [extracellular space] → H plus [cytosol_0] + Mn2 plus [cytosol_0]
   Note: PROTEIN_ASSOCIATION:AS40.fsa_assembly.RAST.CDS.3297

42. L fucose transport via proton symport (AS40_Kbase.sbml_R_rxn05691_c0)
   H plus [extracellular space] + L Fucose [extracellular space] ⇌ H plus [cytosol_0] + L Fucose [cytosol_0]
   Note: PROTEIN_ASSOCIATION:(AS40.fsa_assembly.RAST.CDS.3573 or AS40.fsa_assembly.RAST.CDS.3302 or AS40.fsa_assembly.RAST.CDS.113)

43. sulfate transport in via proton symport (AS40_Kbase.sbml_R_rxn05651_c0)
   H plus [extracellular space] + Sulfate [extracellular space] ⇌ H plus [cytosol_0] + Sulfate [cytosol_0]
   Note: PROTEIN_ASSOCIATION:AS40.fsa_assembly.RAST.CDS.2067

44. Pantothenate reversible transport via proton symport (AS40_Kbase.sbml_R_rxn05308_c0)
   H plus [extracellular space] + PAN [extracellular space] ⇌ H plus [cytosol_0] + PAN [cytosol_0]
   Note: PROTEIN_ASSOCIATION:Unknown

45. TRANS RXNBWI 115637cemaizeexpSER (AS40_Kbase.sbml_R_rxn05307_c0)
   H plus [extracellular space] + L Serine [extracellular space] ⇌ H plus [cytosol_0] + L Serine [cytosol_0]
   Note: PROTEIN_ASSOCIATION:Unknown

46. TRANS RXNBWI 115637cemaizeexpTHR (AS40_Kbase.sbml_R_rxn05300_c0)
   H plus [extracellular space] + L Threonine [extracellular space] ⇌ H plus [cytosol_0] + L Threonine [cytosol_0]
   Note: PROTEIN_ASSOCIATION:Unknown

47. TRANS RXNBWI 115637cemaizeexpPRO (AS40_Kbase.sbml_R_rxn05638_c0)
   H plus [extracellular space] + L Proline [extracellular space] ⇌ H plus [cytosol_0] + L Proline [cytosol_0]
   Note: PROTEIN_ASSOCIATION:Unknown

48. TRANS RXNBWI 115637cemaizeexpCYS (AS40_Kbase.sbml_R_rxn09690_c0)
   H plus [extracellular space] + L Cysteine [extracellular space] ⇌ H plus [cytosol_0] + L Cysteine [cytosol_0]
   Note: PROTEIN_ASSOCIATION:Unknown

49. Transport of putrescine extracellular (AS40_Kbase.sbml_R_rxn05687_c0)
   H plus [extracellular space] + Putrescine [extracellular space] ⇌ H plus [cytosol_0] + Putrescine [cytosol_0]
   Note: PROTEIN_ASSOCIATION:Unknown

50. TRANS RXNBWI 115637cemaizeexpARG (AS40_Kbase.sbml_R_rxn05303_c0)
   H plus [extracellular space] + L Arginine [extracellular space] ⇌ H plus [cytosol_0] + L Arginine [cytosol_0]
   Note: PROTEIN_ASSOCIATION:Unknown

51. TRANS RXNBWI 115637cemaizeexpTYR (AS40_Kbase.sbml_R_rxn05301_c0)
   H plus [extracellular space] + L Tyrosine [extracellular space] ⇌ H plus [cytosol_0] + L Tyrosine [cytosol_0]
   Note: PROTEIN_ASSOCIATION:Unknown

52. Thiamine transporter (AS40_Kbase.sbml_R_rxn09657_c0)
   H plus [extracellular space] + Thiamin [extracellular space] ⇌ H plus [cytosol_0] + Thiamin [cytosol_0]
   Note: PROTEIN_ASSOCIATION:Unknown

53. TRANS RXNBWI 115637cemaizeexpTRP (AS40_Kbase.sbml_R_rxn05663_c0)
   H plus [extracellular space] + L Tryptophan [extracellular space] ⇌ H plus [cytosol_0] + L Tryptophan [cytosol_0]
   Note: PROTEIN_ASSOCIATION:Unknown

54. TRANS RXNBWI 115637cemaizeexpASN (AS40_Kbase.sbml_R_rxn05508_c0)
   H plus [extracellular space] + L Asparagine [extracellular space] ⇌ H plus [cytosol_0] + L Asparagine [cytosol_0]
   Note: PROTEIN_ASSOCIATION:Unknown

55. TRANS RXNBWI 115637cemaizeexpLEU (AS40_Kbase.sbml_R_rxn05243_c0)
   H plus [extracellular space] + L Leucine [extracellular space] ⇌ H plus [cytosol_0] + L Leucine [cytosol_0]
   Note: PROTEIN_ASSOCIATION:Unknown

56. TRANS RXNBWI 115637cemaizeexpPHE (AS40_Kbase.sbml_R_rxn05306_c0)
   H plus [extracellular space] + L Phenylalanine [extracellular space] ⇌ H plus [cytosol_0] + L Phenylalanine [cytosol_0]
   Note: PROTEIN_ASSOCIATION:Unknown

57. TRANS RXNBWI 115637cemaizeexpHIS (AS40_Kbase.sbml_R_rxn05299_c0)
   H plus [extracellular space] + L Histidine [extracellular space] ⇌ H plus [cytosol_0] + L Histidine [cytosol_0]
   Note: PROTEIN_ASSOCIATION:Unknown

58. Heme transport via ABC system (AS40_Kbase.sbml_R_rxn05148_c0)
   ATP [cytosol_0] + H2O [cytosol_0] + Heme [extracellular space] ⇌ H plus [cytosol_0] + ADP [cytosol_0] + Phosphate [cytosol_0] + Heme [cytosol_0]
   Note: PROTEIN_ASSOCIATION:Unknown

59. TRANS RXNBWI 115637cemaizeexpGLY (AS40_Kbase.sbml_R_rxn05582_c0)
   H plus [extracellular space] + Glycine [extracellular space] ⇌ H plus [cytosol_0] + Glycine [cytosol_0]
   Note: PROTEIN_ASSOCIATION:Unknown

60. glycine transport in via sodium symport periplasm (AS40_Kbase.sbml_R_rxn08661_c0)
   Na plus [extracellular space] + Glycine [extracellular space] ⇌ Glycine [cytosol_0] + Na plus [cytosol_0]
   Note: PROTEIN_ASSOCIATION:AS40.fsa_assembly.RAST.CDS.547

61. Biotin uptake (AS40_Kbase.sbml_R_rxn09693_c0)
   H plus [extracellular space] + BIOT [extracellular space] ⇌ H plus [cytosol_0] + BIOT [cytosol_0]
   Note: PROTEIN_ASSOCIATION:Unknown

62. TRANS RXNBWI 115637cemaizeexpL ASPARTATE (AS40_Kbase.sbml_R_rxn05217_c0)
   H plus [extracellular space] + L Aspartate [extracellular space] ⇌ H plus [cytosol_0] + L Aspartate [cytosol_0]
   Note: PROTEIN_ASSOCIATION:Unknown

63. TRANS RXNBWI 115637cemaizeexpILE (AS40_Kbase.sbml_R_rxn05244_c0)
   H plus [extracellular space] + L Isoleucine [extracellular space] ⇌ H plus [cytosol_0] + L Isoleucine [cytosol_0]
   Note: PROTEIN_ASSOCIATION:Unknown

64. L lysine transport out via proton antiport reversible (AS40_Kbase.sbml_R_rxn05305_c0)
   H plus [extracellular space] + L Lysine [cytosol_0] ⇌ H plus [cytosol_0] + L Lysine [extracellular space]
   Note: PROTEIN_ASSOCIATION:Unknown

65. folate transport via proton simport (AS40_Kbase.sbml_R_rxn05255_c0)
   H plus [extracellular space] + Folate [extracellular space] ⇌ H plus [cytosol_0] + Folate [cytosol_0]
   Note: PROTEIN_ASSOCIATION:Unknown

66. S adenosylmethionine permease SAM3 (AS40_Kbase.sbml_R_rxn09696_c0)
   H plus [extracellular space] + S Adenosyl L methionine [extracellular space] ⇌ H plus [cytosol_0] + S Adenosyl L methionine [cytosol_0]
   Note: PROTEIN_ASSOCIATION:Unknown

67. spermidine transport in via proton antiport (AS40_Kbase.sbml_R_rxn05652_c0)
   H plus [extracellular space] + Spermidine [cytosol_0] ⇌ H plus [cytosol_0] + Spermidine [extracellular space]
   Note: PROTEIN_ASSOCIATION:Unknown

68. TRANS RXNBWI 115637cemaizeexpGLN (AS40_Kbase.sbml_R_rxn09678_c0)
   H plus [extracellular space] + L Glutamine [extracellular space] ⇌ H plus [cytosol_0] + L Glutamine [cytosol_0]
   Note: PROTEIN_ASSOCIATION:Unknown

69. TRANS RXNBWI 115637cemaizeexpVAL (AS40_Kbase.sbml_R_rxn05669_c0)
   H plus [extracellular space] + L Valine [extracellular space] ⇌ H plus [cytosol_0] + L Valine [cytosol_0]
   Note: PROTEIN_ASSOCIATION:Unknown

70. TRANS RXNBWI 115637cemaizeexpMET (AS40_Kbase.sbml_R_rxn09672_c0)
   H plus [extracellular space] + L Methionine [extracellular space] ⇌ H plus [cytosol_0] + L Methionine [cytosol_0]
   Note: PROTEIN_ASSOCIATION:Unknown

71. riboflavin transport in via proton symport (AS40_Kbase.sbml_R_rxn05645_c0)
   H plus [extracellular space] + Riboflavin [extracellular space] ⇌ H plus [cytosol_0] + Riboflavin [cytosol_0]
   Note: PROTEIN_ASSOCIATION:Unknown

72. Chlorideproton antiport (AS40_Kbase.sbml_R_rxn08233_c0)
   H plus [cytosol_0] + 2 Cl [extracellular space] → H plus [extracellular space] + 2 Cl [cytosol_0]
   Note: PROTEIN_ASSOCIATION:Unknown

73. calcium transport inout via proton antiporter (AS40_Kbase.sbml_R_rxn05514_c0)
   H plus [cytosol_0] + Ca2 plus [extracellular space] → H plus [extracellular space] + Ca2 plus [cytosol_0]
   Note: PROTEIN_ASSOCIATION:Unknown

74. TRANS RXN 187ce (AS40_Kbase.sbml_R_rxn05206_c0)
   K plus [cytosol_0] → K plus [extracellular space]
   Note: PROTEIN_ASSOCIATION:(AS40.fsa_assembly.RAST.CDS.2141 or AS40.fsa_assembly.RAST.CDS.1689 or AS40.fsa_assembly.RAST.CDS.3057)

75. cytochrome bo reductase ubiquinol 2 protons (AS40_Kbase.sbml_R_rxn14421_c0)
   Ubiquinol 8 [cytosol_0] + cytochrome bo ox [cytosol_0] → 2 H plus [extracellular space] + Ubiquinone 8 [cytosol_0] + cytochrome bo red [cytosol_0]
   Note: PROTEIN_ASSOCIATION:Unknown

76. TRANS RXNAVI 26568ce (AS40_Kbase.sbml_R_rxn05468_c0)
   O2 [extracellular space] → O2 [cytosol_0]
   Note: PROTEIN_ASSOCIATION:Unknown

77. CO2 transporter via diffusion (AS40_Kbase.sbml_R_rxn05467_c0)
   CO2 [extracellular space] ⇌ CO2 [cytosol_0]
   Note: PROTEIN_ASSOCIATION:Unknown

78. D glucose transport via PEP Pyr PTS (AS40_Kbase.sbml_R_rxn05226_c0)
   Phosphoenolpyruvate [cytosol_0] + D Glucose [extracellular space] → Pyruvate [cytosol_0] + D glucose 6 phosphate [cytosol_0]
   Note: PROTEIN_ASSOCIATION:Unknown

79. Lead Pb plus 2 ABC transporter (AS40_Kbase.sbml_R_rxn10344_c0)
   ATP [cytosol_0] + H2O [cytosol_0] + Pb [cytosol_0] → H plus [cytosol_0] + ADP [cytosol_0] + Phosphate [cytosol_0] + Pb [extracellular space]
   Note: PROTEIN_ASSOCIATION:(AS40.fsa_assembly.RAST.CDS.762 or AS40.fsa_assembly.RAST.CDS.385)

80. Cadmium translocating P type ATPase (AS40_Kbase.sbml_R_rxn05516_c0)
   ATP [cytosol_0] + H2O [cytosol_0] + Cd2 plus [cytosol_0] → H plus [cytosol_0] + ADP [cytosol_0] + Phosphate [cytosol_0] + Cd2 plus [extracellular space]
   Note: PROTEIN_ASSOCIATION:(AS40.fsa_assembly.RAST.CDS.762 or AS40.fsa_assembly.RAST.CDS.385)

81. ABC 5 RXNcp (AS40_Kbase.sbml_R_rxn08192_c0)
   ATP [cytosol_0] + H2O [cytosol_0] + Cbl [extracellular space] → H plus [cytosol_0] + ADP [cytosol_0] + Phosphate [cytosol_0] + Cbl [cytosol_0]
   Note: PROTEIN_ASSOCIATION:((AS40.fsa_assembly.RAST.CDS.1107 or AS40.fsa_assembly.RAST.CDS.2274) or AS40.fsa_assembly.RAST.CDS.2272 or AS40.fsa_assembly.RAST.CDS.2273 or AS40.fsa_assembly.RAST.CDS.2271)

82. oligopeptide transporting ATPase (AS40_Kbase.sbml_R_rxn05539_c0)
   ATP [cytosol_0] + H2O [cytosol_0] + Cys Gly [extracellular space] → H plus [cytosol_0] + ADP [cytosol_0] + Phosphate [cytosol_0] + Cys Gly [cytosol_0]
   Note: PROTEIN_ASSOCIATION:(AS40.fsa_assembly.RAST.CDS.172 or AS40.fsa_assembly.RAST.CDS.1625 or AS40.fsa_assembly.RAST.CDS.2258)

83. TRANS RXN 173ce (AS40_Kbase.sbml_R_rxn05466_c0)
   NH3 [extracellular space] ⇌ NH3 [cytosol_0]
   Note: PROTEIN_ASSOCIATION:(AS40.fsa_assembly.RAST.CDS.1008 or AS40.fsa_assembly.RAST.CDS.1010)

84. nickel transport via ABC system (AS40_Kbase.sbml_R_rxn05174_c0)
   ATP [cytosol_0] + H2O [cytosol_0] + Ni2 plus [extracellular space] → H plus [cytosol_0] + ADP [cytosol_0] + Phosphate [cytosol_0] + Ni2 plus [cytosol_0]
   Note: PROTEIN_ASSOCIATION:AS40.fsa_assembly.RAST.CDS.1772

85. NMN permease periplasm (AS40_Kbase.sbml_R_rxn08995_c0)
   Nicotinamide ribonucleotide [extracellular space] ⇌ Nicotinamide ribonucleotide [cytosol_0]
   Note: PROTEIN_ASSOCIATION:AS40.fsa_assembly.RAST.CDS.1481

86. iron II transport via diffusion extracellular to periplasm (AS40_Kbase.sbml_R_rxn08475_c0)
   Fe2 plus [cytosol_0] ⇌ Fe2 plus [extracellular space]
   Note: PROTEIN_ASSOCIATION:AS40.fsa_assembly.RAST.CDS.1134

87. ATP phosphohydrolase ferric ion transporting (AS40_Kbase.sbml_R_rxn05195_c0)
   ATP [cytosol_0] + H2O [cytosol_0] + fe3 [extracellular space] → H plus [cytosol_0] + ADP [cytosol_0] + Phosphate [cytosol_0] + fe3 [cytosol_0]
   Note: PROTEIN_ASSOCIATION:Unknown

88. cobalt Co plus 2 transport via diffusion extracellular to periplasm (AS40_Kbase.sbml_R_rxn08241_c0)
   Co2 plus [cytosol_0] ⇌ Co2 plus [extracellular space]
   Note: PROTEIN_ASSOCIATION:AS40.fsa_assembly.RAST.CDS.3718

89. Mercury Hg plus 2 ABC transporter periplasm (AS40_Kbase.sbml_R_rxn08715_c0)
   ATP [cytosol_0] + H2O [cytosol_0] + Hg2 plus [cytosol_0] → H plus [cytosol_0] + ADP [cytosol_0] + Phosphate [cytosol_0] + Hg2 plus [extracellular space]
   Note: PROTEIN_ASSOCIATION:(AS40.fsa_assembly.RAST.CDS.762 or AS40.fsa_assembly.RAST.CDS.385)

90. ABC type manganese permease complex (AS40_Kbase.sbml_R_rxn05149_c0)
   ATP [cytosol_0] + H2O [cytosol_0] + Mn2 plus [extracellular space] → H plus [cytosol_0] + ADP [cytosol_0] + Phosphate [cytosol_0] + Mn2 plus [cytosol_0]
   Note: PROTEIN_ASSOCIATION:(AS40.fsa_assembly.RAST.CDS.1124 and AS40.fsa_assembly.RAST.CDS.1128 and AS40.fsa_assembly.RAST.CDS.1126 and AS40.fsa_assembly.RAST.CDS.1125)

91. Vitamin ABC transport (AS40_Kbase.sbml_R_rxn05187_c0)
   ATP [cytosol_0] + H2O [cytosol_0] + Vitamin B12 [extracellular space] → H plus [cytosol_0] + ADP [cytosol_0] + Phosphate [cytosol_0] + Vitamin B12 [cytosol_0]
   Note: PROTEIN_ASSOCIATION:(AS40.fsa_assembly.RAST.CDS.2272 or AS40.fsa_assembly.RAST.CDS.2273 or AS40.fsa_assembly.RAST.CDS.2271)

92. Methanol diffusion (AS40_Kbase.sbml_R_rxn10570_c0)
   Methanol [extracellular space] ⇌ Methanol [cytosol_0]
   Note: PROTEIN_ASSOCIATION:Unknown

93. Adenosylcobalamin transport via ABC system periplasm (AS40_Kbase.sbml_R_rxn08070_c0)
   ATP [cytosol_0] + H2O [cytosol_0] + Calomide [extracellular space] → H plus [cytosol_0] + ADP [cytosol_0] + Phosphate [cytosol_0] + Calomide [cytosol_0]
   Note: PROTEIN_ASSOCIATION:(AS40.fsa_assembly.RAST.CDS.2272 or AS40.fsa_assembly.RAST.CDS.2273 or AS40.fsa_assembly.RAST.CDS.2271)

94. D alanyl D alanine DalaDala transport via ABC system periplasm (AS40_Kbase.sbml_R_rxn08098_c0)
   ATP [cytosol_0] + H2O [cytosol_0] + Ala [extracellular space] → H plus [cytosol_0] + ADP [cytosol_0] + Phosphate [cytosol_0] + Ala [cytosol_0]
   Note: PROTEIN_ASSOCIATION:(AS40.fsa_assembly.RAST.CDS.172 or AS40.fsa_assembly.RAST.CDS.1625 or AS40.fsa_assembly.RAST.CDS.2258)

95. Pyridoxal transport (AS40_Kbase.sbml_R_rxn12666_c0)
   Pyridoxal [extracellular space] ⇌ Pyridoxal [cytosol_0]
   Note: PROTEIN_ASSOCIATION:Unknown

96. Nicotinate transport Plasma membrane (AS40_Kbase.sbml_R_rxn05310_c0)
   Niacin [extracellular space] ⇌ Niacin [cytosol_0]
   Note: PROTEIN_ASSOCIATION:Unknown

97. 1 2 diacylglycerol transport via flipping periplasm to cytoplasm n C18 0 (AS40_Kbase.sbml_R_rxn07917_c0)
   1 2 Diacyl sn glycerol dioctadecanoyl [extracellular space] → 1 2 Diacyl sn glycerol dioctadecanoyl [cytosol_0]
   Note: PROTEIN_ASSOCIATION:Unknown

98. TRANS RXNBWI 115401cemaizeexpOH (6B07_Kbase.sbml_R_rxn05319_c0)
   H2O [extracellular space] ⇌ H2O [cytosol_0]
   Note: PROTEIN_ASSOCIATION:6B07.fsa_assembly.RAST.CDS.3408